Phenylalanine, tyrosine and tryptophan biosynthesis in an organism or community that the file does not name
Subsystem of Aliivibrio_sp_A13_bc59_testmultiplegenomes (TheMEMOLab/SalmonMicrobialGenomeAtlas_SMGA), a genome-scale metabolic model of an organism or community that the file does not name. It holds 20 reactions and 18 genes.
The model file names no subsystems; reactions are grouped by the subsystem or pathway that their identifiers have in BiGG, VMH, KEGG or MetaCyc, so a group may be only a fragment of its pathway.

- H+ + L-Arogenate => H2O + CO2 + L-Phenylalanine in the cytosol. L arogenate hydro lyase decarboxylating L phenylalanine forming (EC 4.2.1.51, 4.2.1.91), encoded by Aliivibrio_sp._A13_bc59__testmultiplegenomes.RAST.CDS.901.
- NAD+ + L-Arogenate => CO2 + NADH + L-Tyrosine in the cytosol. L arogenate NAD plus oxidoreductase (EC 1.3.1.43, 1.3.1.79), encoded by Aliivibrio_sp._A13_bc59__testmultiplegenomes.RAST.CDS.116.
- H2O + Phosphoenolpyruvate + D-Erythrose 4-phosphate => Phosphate + 2-Dehydro-3-deoxy-D-arabino-heptonate 7-phosphate in the cytosol. Phosphoenolpyruvate D erythrose 4 phosphate C 1 carboxyvinyltransferase phosphate hydrolysing 2 carboxy 2 oxoethyl forming (EC 2.5.1.54, 4.1.2.15), encoded by Aliivibrio_sp._A13_bc59__testmultiplegenomes.RAST.CDS.115 or Aliivibrio_sp._A13_bc59__testmultiplegenomes.RAST.CDS.826 or Aliivibrio_sp._A13_bc59__testmultiplegenomes.RAST.CDS.2797.
- 2-Dehydro-3-deoxy-D-arabino-heptonate 7-phosphate => Phosphate + 3-Dehydroquinate in the cytosol. 2 Dehydro 3 deoxy D arabino heptonate 7 phosphate phosphate lyase cyclyzing (EC 4.2.3.4), encoded by Aliivibrio_sp._A13_bc59__testmultiplegenomes.RAST.CDS.2034.
- 3-Dehydroquinate => H2O + 3-Dehydroshikimate in the cytosol. 3 Dehydroquinate hydro lyase (EC 4.2.1.10), encoded by Aliivibrio_sp._A13_bc59__testmultiplegenomes.RAST.CDS.2125.
- NADP+ + Shikimate <=> H+ + NADPH + 3-Dehydroshikimate in the cytosol. Shikimate NADP plus 3 oxidoreductase (EC 1.1.1.25, 1.1.1.282), encoded by Aliivibrio_sp._A13_bc59__testmultiplegenomes.RAST.CDS.2279.
- ATP + Shikimate => H+ + ADP + Shikimate 5-phosphate in the cytosol. ATP shikimate 3 phosphotransferase (EC 2.7.1.71), encoded by Aliivibrio_sp._A13_bc59__testmultiplegenomes.RAST.CDS.2035.
- Phosphoenolpyruvate + Shikimate 5-phosphate <=> Phosphate + 5-O-(1-Carboxyvinyl)-3-phosphoshikimate in the cytosol. Phosphoenolpyruvate 3 phosphoshikimate 5 O 1 carboxyvinyl transferase (EC 2.5.1.19), encoded by Aliivibrio_sp._A13_bc59__testmultiplegenomes.RAST.CDS.116 or Aliivibrio_sp._A13_bc59__testmultiplegenomes.RAST.CDS.1497.
- 5-O-(1-Carboxyvinyl)-3-phosphoshikimate => Phosphate + Chorismate in the cytosol. 5 O 1 Carboxyvinyl 3 phosphoshikimate phosphate lyase chorismate forming (EC 4.2.3.5), encoded by Aliivibrio_sp._A13_bc59__testmultiplegenomes.RAST.CDS.1543.
- Ammonium + Chorismate => H2O + H+ + Pyruvate + Anthranilate in the cytosol. chorismate pyruvate lyase amino accepting anthranilate forming (EC 4.1.3.27), encoded by Aliivibrio_sp._A13_bc59__testmultiplegenomes.RAST.CDS.618 and Aliivibrio_sp._A13_bc59__testmultiplegenomes.RAST.CDS.619.
- 5-Phospho-alpha-D-ribose 1-diphosphate + Anthranilate => H+ + Diphosphate + N-(5-Phospho-D-ribosyl)anthranilate in the cytosol. N 5 Phospho D ribosylanthranilate pyrophosphate phosphoribosyl transferase (EC 2.4.2.18), encoded by Aliivibrio_sp._A13_bc59__testmultiplegenomes.RAST.CDS.617.
- N-(5-Phospho-D-ribosyl)anthranilate <=> 1-(2-Carboxyphenylamino)-1-deoxy-D-ribulose 5-phosphate in the cytosol. N 5 Phospho beta D ribosylanthranilate ketol isomerase (EC 5.3.1.24), encoded by Aliivibrio_sp._A13_bc59__testmultiplegenomes.RAST.CDS.616.
- H+ + 1-(2-Carboxyphenylamino)-1-deoxy-D-ribulose 5-phosphate => H2O + CO2 + C'-(3-Indolyl)-glycerol 3-phosphate in the cytosol. 1 2 Carboxyphenylamino 1 deoxy D ribulose 5 phosphate carboxy lyasecyclizing (EC 4.1.1.48), encoded by Aliivibrio_sp._A13_bc59__testmultiplegenomes.RAST.CDS.616.
- C'-(3-Indolyl)-glycerol 3-phosphate <=> Indole + Glyceraldehyde 3-phosphate in the cytosol. 1S 2R 1 C indol 3 ylglycerol 3 phosphate D glyceraldehyde 3 phosphate lyase (EC 4.1.2.8, 4.2.1.20), encoded by Aliivibrio_sp._A13_bc59__testmultiplegenomes.RAST.CDS.615 and Aliivibrio_sp._A13_bc59__testmultiplegenomes.RAST.CDS.614.
- L-Serine + Indole => H2O + L-Tryptophan in the cytosol. L serine hydro lyase adding indole L tryptophan forming (EC 4.2.1.122, 4.2.1.20), encoded by Aliivibrio_sp._A13_bc59__testmultiplegenomes.RAST.CDS.615 and Aliivibrio_sp._A13_bc59__testmultiplegenomes.RAST.CDS.614.
- L-Glutamine + Chorismate => H+ + Pyruvate + L-Glutamate + Anthranilate in the cytosol. Chorismate pyruvate lyase amino accepting (EC 4.1.3.27), encoded by Aliivibrio_sp._A13_bc59__testmultiplegenomes.RAST.CDS.619 and Aliivibrio_sp._A13_bc59__testmultiplegenomes.RAST.CDS.618.
- Chorismate => Prephenate in the cytosol. Chorismate pyruvatemutase (EC 5.4.99.5), encoded by (Aliivibrio_sp._A13_bc59__testmultiplegenomes.RAST.CDS.123 or Aliivibrio_sp._A13_bc59__testmultiplegenomes.RAST.CDS.116) or (Aliivibrio_sp._A13_bc59__testmultiplegenomes.RAST.CDS.123 or Aliivibrio_sp._A13_bc59__testmultiplegenomes.RAST.CDS.901).
- H+ + Prephenate => H2O + CO2 + Phenylpyruvate in the cytosol. prephenate hydro lyase decarboxylating phenylpyruvate forming (EC 4.2.1.51, 4.2.1.91), encoded by (Aliivibrio_sp._A13_bc59__testmultiplegenomes.RAST.CDS.116 or Aliivibrio_sp._A13_bc59__testmultiplegenomes.RAST.CDS.123) or (Aliivibrio_sp._A13_bc59__testmultiplegenomes.RAST.CDS.123 or Aliivibrio_sp._A13_bc59__testmultiplegenomes.RAST.CDS.901).
- NAD+ + Prephenate => CO2 + NADH + 3-(4-Hydroxyphenyl)pyruvate in the cytosol. Prephenate NAD plus oxidoreductasedecarboxylating (EC 1.3.1.12), encoded by Aliivibrio_sp._A13_bc59__testmultiplegenomes.RAST.CDS.116 or Aliivibrio_sp._A13_bc59__testmultiplegenomes.RAST.CDS.1497.
- NADP+ + Prephenate => CO2 + NADPH + 3-(4-Hydroxyphenyl)pyruvate in the cytosol. Prephenate NADP plus oxidoreductasedecarboxylating (EC 1.3.1.13), encoded by Aliivibrio_sp._A13_bc59__testmultiplegenomes.RAST.CDS.116.

Genes: Aliivibrio_sp._A13_bc59__testmultiplegenomes.RAST.CDS.615, Aliivibrio_sp._A13_bc59__testmultiplegenomes.RAST.CDS.614, Aliivibrio_sp._A13_bc59__testmultiplegenomes.RAST.CDS.901, Aliivibrio_sp._A13_bc59__testmultiplegenomes.RAST.CDS.116, Aliivibrio_sp._A13_bc59__testmultiplegenomes.RAST.CDS.618, Aliivibrio_sp._A13_bc59__testmultiplegenomes.RAST.CDS.619, Aliivibrio_sp._A13_bc59__testmultiplegenomes.RAST.CDS.617, Aliivibrio_sp._A13_bc59__testmultiplegenomes.RAST.CDS.123, Aliivibrio_sp._A13_bc59__testmultiplegenomes.RAST.CDS.1543, Aliivibrio_sp._A13_bc59__testmultiplegenomes.RAST.CDS.1497, Aliivibrio_sp._A13_bc59__testmultiplegenomes.RAST.CDS.115, Aliivibrio_sp._A13_bc59__testmultiplegenomes.RAST.CDS.826, Aliivibrio_sp._A13_bc59__testmultiplegenomes.RAST.CDS.2797, Aliivibrio_sp._A13_bc59__testmultiplegenomes.RAST.CDS.2035, Aliivibrio_sp._A13_bc59__testmultiplegenomes.RAST.CDS.2279, Aliivibrio_sp._A13_bc59__testmultiplegenomes.RAST.CDS.2034, Aliivibrio_sp._A13_bc59__testmultiplegenomes.RAST.CDS.2125, Aliivibrio_sp._A13_bc59__testmultiplegenomes.RAST.CDS.616